Cardiolipin Biosynthesis CL(10:0/i-18:0/i-20:0/21:0) (SMP0182170)

Organism: Homo sapiens
Category: Metabolite Pathway / Metabolic

Description:
Cardiolipin (CL) is an important component of the inner mitochondrial membrane where it constitutes about 20% of the total lipid composition. It is essential for the optimal function of numerous enzymes that are involved in mitochondrial energy metabolism (Wikipedia). Cardiolipin biosynthesis occurs mainly in the mitochondria, but there also exists an alternative synthesis route for CDP-diacylglycerol that takes place in the endoplasmic reticulum. This second route may supplement this pathway. All membrane-localized enzymes are coloured dark green in the image. First, dihydroxyacetone phosphate (or glycerone phosphate) from glycolysis is used by the cytosolic enzyme glycerol-3-phosphate dehydrogenase [NAD(+)] to synthesize sn-glycerol 3-phosphate. Second, the mitochondrial outer membrane enzyme glycerol-3-phosphate acyltransferase esterifies an acyl-group to the sn-1 position of sn-glycerol 3-phosphate to form 1-acyl-sn-glycerol 3-phosphate (lysophosphatidic acid or LPA). Third, the enzyme 1-acyl-sn-glycerol-3-phosphate acyltransferase converts LPA into phosphatidic acid (PA or 1,2-diacyl-sn-glycerol 3-phosphate) by esterifying an acyl-group to the sn-2 position of the glycerol backbone. PA is then transferred to the inner mitochondrial membrane to continue cardiolipin synthesis. Fourth, magnesium-dependent phosphatidate cytidylyltransferase catalyzes the conversion of PA into CDP-diacylglycerol. Fifth, CDP-diacylglycerol--glycerol-3-phosphate 3-phosphatidyltransferase synthesizes phosphatidylglycerophosphate (PGP). Sixth, phosphatidylglycerophosphatase and protein-tyrosine phosphatase dephosphorylates PGP to form phosphatidylglycerol (PG). Last, cardiolipin synthase catalyzes the synthesis of cardiolipin by transferring a phosphatidyl group from a second CDP-diacylglycerol to PG. It requires a divalent metal cation cofactor.

References:
PMID 16678169, PMID 21173190, PMID 22409430, PMID 18238778, PMID 16460752, PMID 24549054, PMID 7772607, PMID 14702039, PMID 17974005